Organism: Mus musculus
Category: Metabolic

Reactions and transport
1. NADH + Dihydroxyacetone phosphate + Hydrogen Ion => NAD + Glycerol 3-phosphate; catalysed by Glycerol-3-phosphate dehydrogenase [NAD(+)], cytoplasmic (Gpd1)
2. Eicosanoyl-CoA + Glycerol 3-phosphate => Coenzyme A + LPA(20:0/0:0); catalysed by Glycerol-3-phosphate acyltransferase 1, mitochondrial (Gpam)
3. Transport: LPA(20:0/0:0) [Mitochondrial Outer Membrane] => LPA(20:0/0:0) [Endoplasmic Reticulum Membrane]
4. LPA(20:0/0:0) + Octanoyl-CoA => Coenzyme A + PA(20:0/8:0); catalysed by 1-acyl-sn-glycerol-3-phosphate acyltransferase beta (Agpat2)
5. Water + PA(20:0/8:0) => DG(20:0/8:0/0:0) + Phosphate; catalysed by Phosphatidate phosphatase LPIN1 (Lpin1)
6. DG(20:0/8:0/0:0) + Decanoyl-CoA => Coenzyme A + TG(20:0/8:0/10:0); catalysed by Diacylglycerol O-acyltransferase 1 (Dgat1)

Linked pathways
Glycolysis via Dihydroxyacetone phosphate

Proteins
Diacylglycerol O-acyltransferase 1 (Dgat1, Q9Z2A7); Glycerol-3-phosphate acyltransferase 1, mitochondrial (Gpam, Q61586); Phosphatidate phosphatase LPIN1 (Lpin1, Q91ZP3); 1-acyl-sn-glycerol-3-phosphate acyltransferase beta (Agpat2, Q8K3K7); Glycerol-3-phosphate dehydrogenase [NAD(+)], cytoplasmic (Gpd1, P13707)

Metabolites
Coenzyme A; DG(20:0/8:0/0:0); Decanoyl-CoA; Dihydroxyacetone phosphate; Eicosanoyl-CoA; Glycerol 3-phosphate; Hydrogen Ion; LPA(20:0/0:0); NAD; NADH; Octanoyl-CoA; PA(20:0/8:0); Phosphate; TG(20:0/8:0/10:0); Water

Description
A triglyceride (TG, triacylglycerol, TAG, or triacylglyceride) is an ester derived from glycerol and three fatty acids. Triglycerides are the main constituents of body fat in humans and other animals, as well as vegetable fat. They are also present in the blood to enable the bidirectional transference of adipose fat and blood glucose from the liver, and are a major component of human skin oils (Wikipedia). De novo biosynthesis of triglycerides is also known as the phosphatidic acid pathway, and it is mainly associated with the liver and adipose tissue. All membrane-localized enzymes are coloured dark green in the image. First, dihydroxyacetone phosphate (or glycerone phosphate) from glycolysis is used by the cytosolic enzyme glycerol-3-phosphate dehydrogenase [NAD(+)] to synthesize sn-glycerol 3-phosphate. Second, the mitochondrial outer membrane enzyme glycerol-3-phosphate acyltransferase esterifies an acyl-group to the sn-1 position of sn-glycerol 3-phosphate to form 1-acyl-sn-glycerol 3-phosphate (lysophosphatidic acid or LPA). The next three steps are localized to the endoplasmic reticulum membrane. The enzyme 1-acyl-sn-glycerol-3-phosphate acyltransferase converts LPA into phosphatidic acid (1,2-diacyl-sn-glycerol 3-phosphate) by esterifying an acyl-group to the sn-2 position of the glycerol backbone. Next, magnesium-dependent phosphatidate phosphatase catalyzes the conversion of phosphatidic acid into diacylglycerol. Last, the enzyme diacylglycerol O-acyltransferase synthesizes triacylglycerol from diacylglycerol and a fatty acyl-CoA.

Pathway: De Novo Triacylglycerol Biosynthesis TG(20:0/8:0/10:0) (SMP0100997, PW102037)